One subsystem of AAA028G02_SEED_model (joshamilton/Hamilton_acI_2017), a genome-scale metabolic model of an organism or community that the file does not name: 7 reactions and 8 genes.
The model file names no subsystems; reactions are grouped by the subsystem or pathway that their identifiers have in BiGG, VMH, KEGG or MetaCyc, so a group may be only a fragment of its pathway.

1. Acetyl-CoA:D-glucosamine-1-phosphate N-acetyltransferase, EC 2.3.1.4
   D-Glucosamine1-phosphate + Acetyl-CoA -> H+ + N-Acetyl-D-glucosamine1-phosphate + CoA  (cytosol_0)
   Genes: AAA028G02_CDS_1803 and AAA028G02_CDS_1803

2. UTP:N-acetyl-alpha-D-glucosamine-1-phosphate uridylyltransferase, EC 2.7.7.23
   N-Acetyl-D-glucosamine1-phosphate + UTP <-> PPi + UDP-N-acetylglucosamine  (cytosol_0)
   Genes: AAA028G02_CDS_1803 and AAA028G02_CDS_1803

3. UDP-N-acetyl-D-glucosamine 4-epimerase, EC 5.1.3.7
   UDP-N-acetylglucosamine <-> UDP-N-acetyl-D-galactosamine  (cytosol_0)
   Genes: AAA028G02_CDS_1351 or AAA028G02_CDS_1353 or AAA028G02_CDS_2026

4. D-Glucosamine 1-phosphate 1,6-phosphomutase, EC 5.4.2.2
   D-Glucosamine1-phosphate <-> D-Glucosamine phosphate  (cytosol_0)
   Genes: AAA028G02_CDS_2542

5. D-Glucosamine-6-phosphate ketol-isomerase(deaminating), EC 3.5.99.6
   H2O + D-Glucosamine phosphate -> NH3 + D-fructose-6-phosphate  (cytosol_0)
   Genes: AAA028G02_CDS_1707

6. N-Acetyl-D-glucosamine-6-phosphate amidohydrolase, EC 3.5.1.25
   H2O + N-Acetyl-D-glucosamine 6-phosphate <-> Acetate + D-Glucosamine phosphate  (cytosol_0)
   Genes: AAA028G02_CDS_1619

7. UDP-N-acetylmuramate:NADP+ oxidoreductase, EC 1.1.1.158
   UDP-MurNAc + NADP <-> UDP-N-acetylglucosamine enolpyruvate + H+ + NADPH  (cytosol_0)
   Genes: AAA028G02_CDS_2450

Genes: AAA028G02_CDS_1803, AAA028G02_CDS_1351, AAA028G02_CDS_1353, AAA028G02_CDS_2026, AAA028G02_CDS_2542, AAA028G02_CDS_1707, AAA028G02_CDS_1619, AAA028G02_CDS_2450

Subsystem: Amino sugar and nucleotide sugar metabolism